One subsystem of Path2Models BMID000000141005, a genome-scale metabolic model of Pseudoxanthomonas spadix (strain BD-a59): 66 reactions and 70 genes.
The model assigns no subsystems; reactions are grouped by the KEGG pathway of their KEGG reaction, so a group may be only a fragment of its pathway. Arrows are two-way because the pipeline did not curate directions.

- UDP + ADP <-> ATP + UMP(2-) in the intracellular. ATP:UMP phosphotransferase (EC 2.7.4.14, 2.7.4.22, 2.7.4.25, 2.7.4.4), encoded by DSC_10715 or DSC_10375 or MetaCyc_GH5V_1892_MONOMER or MetaCyc_GH5V_1960_MONOMER.
- uracil + 5-phosphoribosyl diphosphate <-> diphosphate(3-) + UMP(2-) in the intracellular. UMP:diphosphate phospho-alpha-D-ribosyltransferase (EC 2.4.2.9), encoded by DSC_06375 or MetaCyc_GH5V_1083_MONOMER.
- orotate + 5-phosphoribosyl diphosphate <-> diphosphate(3-) + orotidine 5'-phosphate(3-) in the intracellular. Orotidine-5'-phosphate:diphosphate phospho-alpha-D-ribosyl-transferase (EC 2.4.2.10), encoded by DSC_00045 or MetaCyc_GH5V_3008_MONOMER.
- H(+) + orotidine 5'-phosphate(3-) <-> CO(2) + UMP(2-) in the intracellular. orotidine-5'-phosphate carboxy-lyase (UMP-forming) (EC 4.1.1.23), encoded by DSC_01415 or MetaCyc_GH5V_86_MONOMER.
- H2O + UMP(2-) <-> uridine + phosphate in the intracellular. Uridine 5'-monophosphate phosphohydrolase (EC 3.1.3.1, 3.1.3.2, 3.1.3.25, 3.1.3.31, 3.1.3.5, 3.1.4.16), encoded by DSC_08445 or DSC_10625.
- H(+) + uridine + GTP <-> H(+) + GDP(2-) + UMP(2-) in the intracellular. GTP:uridine 5'-phosphotransferase (EC 2.7.1.48), no gene assigned.
- H(+) + cytidine + GTP <-> H(+) + GDP(2-) + CMP in the intracellular. GTP:cytidine 5'-phosphotransferase (EC 2.7.1.-, 2.7.1.48), no gene assigned.
- H2O + UDP-D-glucose(2-) <-> 2 H(+) + UMP(2-) + alpha-D-glucose 1-phosphate(2-) in the intracellular. UDP-glucose glucophosphohydrolase (EC 3.6.1.45, 3.6.1.8, 3.6.1.9), encoded by DSC_05345.
- H(+) + diphosphate(3-) + UMP(2-) <-> UTP (3-) + H2O in the intracellular. Uridine triphosphate pyrophosphohydrolase (EC 3.1.3.31, 3.1.4.1, 3.6.1.19, 3.6.1.23, 3.6.1.8, 3.6.1.9), encoded by DSC_05345 or DSC_13500.
- diphosphate(3-) + A 3'-phosphopolynucleotide <-> UTP (3-) + A 3'-phosphopolynucleotide in the intracellular. UTP:RNA uridylyltransferase (EC 2.7.7.48, 2.7.7.52, 2.7.7.6), encoded by DSC_12705 or DSC_12855 or DSC_12860 or DSC_13460.
- UDP + A 3'-phosphopolynucleotide <-> A 3'-phosphopolynucleotide + phosphate in the intracellular. polyribonucleotide:phosphate uridylyltransferase (EC 2.7.7.8), encoded by DSC_10555.
- A 3'-phosphopolynucleotide + CTP(3-) <-> diphosphate(3-) + A 3'-phosphopolynucleotide in the intracellular. CTP:RNA cytidylyltransferase (DNA-directed) (EC 2.7.7.48, 2.7.7.6), encoded by DSC_12705 or DSC_12855 or DSC_12860 or DSC_13460.
- CDP + A 3'-phosphopolynucleotide <-> A 3'-phosphopolynucleotide + phosphate in the intracellular. polyribonucleotide:phosphate cytidylyltransferase (EC 2.7.7.8), encoded by DSC_10555.
- diphosphate(3-) + DNA <-> dCTP(3-) + DNA in the intracellular. Deoxycytidine triphosphate:DNA deoxynucleotidyltransferase (DNA-directed) (EC 2.7.7.7), encoded by DSC_00480 or DSC_00995 or DSC_02640 or DSC_10780 or DSC_11300 or DSC_11610 or DSC_11710 or DSC_12005.
- H(+) + ATP + dCDP <-> dCTP(3-) + ADP in the intracellular. ATP:dCDP phosphotransferase (EC 2.7.4.6), encoded by DSC_10320 or MetaCyc_GH5V_1881_MONOMER.
- H(+) + H2O + dCTP(3-) <-> NH4(+) + dUTP(3-) in the intracellular. dCTP aminohydrolase (EC 3.5.4.13, 3.5.4.14), encoded by DSC_06945 or MetaCyc_GH5V_1200_MONOMER.
- H2O + dUTP(3-) <-> H(+) + diphosphate(3-) + dUMP in the intracellular. dUTP nucleotidohydrolase (EC 3.6.1.19, 3.6.1.23), encoded by DSC_00060 or DSC_13500 or MetaCyc_GH5V_3011_MONOMER.
- dUDP + ADP <-> dUMP + ATP in the intracellular. ATP:dUMP phosphotransferase (EC 2.7.4.14, 2.7.4.22, 2.7.4.25, 2.7.4.4, 2.7.4.9, 2.7.4.-), encoded by DSC_11615.
- H(+) + dUMP + ADP <-> ATP + 2'-deoxyuridine in the intracellular. ATP:deoxyuridine 5'-phosphotransferase (EC 2.7.1.21, 2.7.1.76), encoded by DSC_01375 or MetaCyc_GH5V_78_MONOMER.
- 2'-deoxyuridine + phosphate <-> uracil + 2-deoxy-alpha-D-ribose 1-phosphate(2-) in the intracellular. deoxyuridine:orthophosphate 2-deoxy-D-ribosyltransferase (EC 2.4.2.1, 2.4.2.2, 2.4.2.23, 2.4.2.4), encoded by DSC_03810 or MetaCyc_GH5V_567_MONOMER.
- thymidine + phosphate <-> thymine + 2-deoxy-alpha-D-ribose 1-phosphate(2-) in the intracellular. thymidine:phosphate deoxy-alpha-D-ribosyltransferase (EC 2.4.2.2, 2.4.2.4), encoded by DSC_03810 or MetaCyc_GH5V_567_MONOMER.
- H(+) + H2O + 5-methylcytosine <-> NH4(+) + thymine in the intracellular. 5-Methylcytosine aminohydrolase (EC 3.5.4.1), encoded by DSC_02995.
- H(+) + H2O + CTP(3-) <-> UTP (3-) + NH4(+) in the intracellular. CTP aminohydrolase (EC 3.5.4.13), encoded by DSC_06945.
- 2 H(+) + CTP(3-) + ADP + phosphate <-> UTP (3-) + NH4(+) + ATP in the intracellular. UTP:ammonia ligase (ADP-forming) (EC 6.3.4.2), encoded by DSC_10695.
- H(+) + H2O + cytosine <-> NH4(+) + uracil in the intracellular. Cytosine aminohydrolase (EC 3.5.4.1), encoded by DSC_02995.
- H(+) + H2O + dCMP(2-) <-> NH4(+) + dUMP in the intracellular. dCMP aminohydrolase (EC 3.5.4.12, 3.5.4.14), encoded by MetaCyc_GH5V_403_MONOMER.
- (6R)-5,10-methylenetetrahydrofolate + dUMP <-> dTMP + dihydrofolate(2-) in the intracellular. 5,10-Methylenetetrahydrofolate:dUMP C-methyltransferase (EC 2.1.1.45), encoded by DSC_05415 or MetaCyc_GH5V_889_MONOMER.
- dTDP + ADP <-> dTMP + ATP in the intracellular. ATP:dTMP phosphotransferase (EC 2.7.4.12, 2.7.4.9), encoded by DSC_11615 or MetaCyc_GH5V_2144_MONOMER.
- H2O + dTMP <-> thymidine + phosphate in the intracellular. Thymidylate 5'-phosphohydrolase (EC 3.1.3.35, 3.1.3.5), encoded by DSC_08445 or DSC_10625.
- H(+) + dTMP + ADP <-> ATP + thymidine in the intracellular. ATP:thymidine 5'-phosphotransferase (EC 2.7.1.21), encoded by DSC_01375 or MetaCyc_GH5V_78_MONOMER.
- H(+) + H2O + cytidine <-> NH4(+) + uridine in the intracellular. Cytidine aminohydrolase (EC 3.5.4.5), no gene assigned.
- H(+) + H2O + 2'-deoxycytidine <-> NH4(+) + 2'-deoxyuridine in the intracellular. Deoxycytidine aminohydrolase (EC 3.5.4.14, 3.5.4.5), no gene assigned.
- uridine + phosphate <-> uracil + alpha-D-ribose 1-phosphate(2-) in the intracellular. Uridine:phosphate alpha-D-ribosyltransferase (EC 2.4.2.2, 2.4.2.3), no gene assigned.
- H(+) + (Z)-3-ureidoacrylate peracid + flavin mononucleotide <-> uracil + FMNH2 + dioxygen in the intracellular. uracil,FMNH2:oxygen oxidoreductase (uracil hydroxylating, ring-opening) (EC 1.14.99.46), encoded by DSC_13815.
- H2O + pseudouridine 5'-phosphate(2-) <-> uracil + D-ribose 5-phosphate in the intracellular. uracil hydro-lyase (adding D-ribose 5-phosphate;pseudouridine-5'-phosphate-forming) (EC 3.2.-.-, 4.2.1.70), encoded by MetaCyc_GH5V_2357_MONOMER or MetaCyc_GH5V_2920_MONOMER.
- H(+) + ADP + UMP(2-) <-> uridine + ATP in the intracellular. ATP:uridine 5'-phosphotransferase (EC 2.7.1.48), no gene assigned.
- H(+) + UDP + ATP <-> UTP (3-) + ADP in the intracellular. ATP:UDP phosphotransferase (EC 2.7.4.6), encoded by DSC_10320 or MetaCyc_GH5V_1881_MONOMER.
- 2 H(+) + CTP(3-) + ADP + L-glutamate + phosphate <-> UTP (3-) + H2O + ATP + L-glutamine zwitterion in the intracellular. UTP:L-glutamine amido-ligase (ADP-forming) (EC 6.3.4.2), encoded by DSC_10695 or MetaCyc_GH5V_1956_MONOMER.
- H2O + 2 ATP + L-glutamine zwitterion + bicarbonate <-> 2 H(+) + carbamoyl phosphate(2-) + 2 ADP + L-glutamate + phosphate in the intracellular. hydrogen-carbonate:L-glutamine amido-ligase (ADP-forming, carbamate-phosphorylating) (EC 6.3.5.5), encoded by DSC_08720 or DSC_08730 or MetaCyc_GH5V_240_MONOMER or MetaCyc_GH5V_1558_MONOMER or MetaCyc_GH5V_1560_MONOMER.
- H(+) + N-carbamoyl-L-aspartate(2-) + phosphate <-> carbamoyl phosphate(2-) + L-aspartate(1-) in the intracellular. carbamoyl-phosphate:L-aspartate carbamoyltransferase (EC 2.1.3.2), encoded by DSC_05535 or MetaCyc_GH5V_913_MONOMER.
- H(+) + H(+) + UDP + phosphate <-> UTP (3-) + H2O in the intracellular. UTP phosphohydrolase (EC 3.1.3.31, 3.1.3.8, 3.6.1.15, 3.6.1.28, 3.6.1.3, 3.6.1.39, 3.6.1.5, 3.6.1.6, 3.6.1.9, 3.6.3.44, 3.6.4.1, 3.6.4.12, 3.6.4.13, 3.6.4.2, 3.6.4.8, 3.6.4.9), no gene assigned.
- diphosphate(3-) + DNA <-> dTTP(3-) + DNA in the intracellular. deoxythymidine triphosphate:DNA deoxynucleotidyltransferase (DNA-directed) (EC 2.7.7.7), encoded by DSC_00480 or DSC_00995 or DSC_02640 or DSC_10780 or DSC_11300 or DSC_11610 or DSC_11710 or DSC_12005.
- H(+) + dTDP + ATP <-> dTTP(3-) + ADP in the intracellular. ATP:dTDP phosphotransferase (EC 2.7.4.6), encoded by DSC_10320 or MetaCyc_GH5V_1881_MONOMER.
- H2O + CTP(3-) <-> H(+) + diphosphate(3-) + CMP in the intracellular. CTP diphosphohydrolase (diphosphate-forming) (EC 3.6.1.-, 3.6.1.19, 3.6.1.8), encoded by DSC_05345.
- H(+) + ATP + dUDP <-> dUTP(3-) + ADP in the intracellular. ATP:dUDP phosphotransferase (EC 2.7.4.6), encoded by DSC_10320 or MetaCyc_GH5V_1881_MONOMER.
- UDP + H2O <-> H(+) + UMP(2-) + phosphate in the intracellular. UDP phosphohydrolase (EC 3.1.3.31, 3.6.1.15, 3.6.1.22, 3.6.1.42, 3.6.1.5, 3.6.1.6, 3.6.1.9, 3.6.4.9), no gene assigned.
- orotate + succinate(2-) <-> (S)-dihydroorotate + fumarate(2-) in the intracellular. (S)-dihydroorotate:fumarate oxidoreductase (EC 1.3.98.1), encoded by DSC_11360 or MetaCyc_GH5V_2092_MONOMER.
- H2O + (S)-dihydroorotate <-> H(+) + N-carbamoyl-L-aspartate(2-) in the intracellular. (S)-dihydroorotate amidohydrolase (EC 3.5.2.3), encoded by DSC_12185 or MetaCyc_GH5V_2269_MONOMER.
- orotate + a quinol <-> a quinone + (S)-dihydroorotate in the intracellular. (S)-dihydroorotate:quinone oxidoreductase (EC 1.3.5.2), encoded by DSC_11360.
- H(+) + NADH(2-) + orotate <-> (S)-dihydroorotate + NAD(+) in the intracellular. (S)-dihydroorotate:NAD+ oxidoreductase (EC 1.3.1.14, 1.3.3.2, 1.3.99.11), encoded by DSC_11360 or MetaCyc_GH5V_2092_MONOMER.
- H2O + CMP <-> cytidine + phosphate in the intracellular. Cytidine-5'-monophosphate phosphohydrolase (EC 3.1.3.1, 3.1.3.2, 3.1.3.5), encoded by DSC_08445 or DSC_10625.
- H(+) + CMP + ADP <-> ATP + cytidine in the intracellular. ATP:cytidine 5'-phosphotransferase (EC 2.7.1.-, 2.7.1.48, 2.7.1.76), no gene assigned.
- H2O + 2',3'-cyclic UMP <-> H(+) + 3'-UMP in the intracellular. 2',3'-Cyclic UMP 3'-nucleotidohydrolase (EC 3.1.4.16), encoded by DSC_01775.
- H2O + 2',3'-cyclic CMP <-> H(+) + 3'-CMP in the intracellular. 2',3'-Cyclic CMP 3'-nucleotidohydrolase (EC 3.1.4.16), encoded by DSC_01775.
- H(+) + 3-oxopropanoate + NADPH <-> NADP(+) + 3-hydroxypropanoate in the intracellular. 3-hydroxypropionate:NADP+ oxidoreductase (EC 1.1.1.-, 1.1.1.298), encoded by DSC_03370 or MetaCyc_GH5V_478_MONOMER.
- H(+) + thioredoxin disulfide + NADPH <-> thioredoxin + NADP(+) in the intracellular. NADPH:oxidized-thioredoxin oxidoreductase (EC 1.6.4.5, 1.8.1.9), encoded by DSC_09420 or MetaCyc_GH5V_1704_MONOMER.
- thioredoxin + UDP <-> thioredoxin disulfide + H2O + dUDP in the intracellular. 2'-Deoxyuridine 5'-diphosphate:oxidized-thioredoxin 2'-oxidoreductase (EC 1.17.4.1), encoded by DSC_00730 or DSC_00735 or DSC_13965 or MetaCyc_GH5V_2632_MONOMER or MetaCyc_GH5V_3146_MONOMER or MetaCyc_GH5V_3147_MONOMER.
- thioredoxin + CDP <-> thioredoxin disulfide + H2O + dCDP in the intracellular. 2'-Deoxycytidine diphosphate:oxidized-thioredoxin 2'-oxidoreductase (EC 1.17.4.1), encoded by DSC_00730 or DSC_00735 or DSC_13965 or MetaCyc_GH5V_2632_MONOMER or MetaCyc_GH5V_3146_MONOMER or MetaCyc_GH5V_3147_MONOMER.
- dCDP + ADP <-> dCMP(2-) + ATP in the intracellular. ATP:dCMP phosphotransferase (EC 2.7.4.14, 2.7.4.25, 2.7.4.-), encoded by DSC_10375 or MetaCyc_GH5V_1892_MONOMER.
- H2O + dCMP(2-) <-> 2'-deoxycytidine + phosphate in the intracellular. 2'-Deoxycytidine 5'-monophosphate phosphohydrolase (EC 3.1.3.-, 3.1.3.5), encoded by DSC_08445 or DSC_10625.
- H2O + dCDP <-> H(+) + dCMP(2-) + phosphate in the intracellular. dCDP nucleotidohydrolase (EC 3.6.1.12, 3.6.1.15, 3.6.1.19, 3.6.1.6, 3.6.1.9), encoded by DSC_10375.
- H(+) + pseudouridine 5'-phosphate(2-) + ADP <-> ATP + pseudouridine in the intracellular. ATP:pseudouridine 5'-phosphotransferase (EC 2.7.1.83), no gene assigned.
- H(+) + CDP + ATP <-> CTP(3-) + ADP in the intracellular. ATP:CDP phosphotransferase (EC 2.7.4.3, 2.7.4.6), encoded by DSC_10320 or MetaCyc_GH5V_1881_MONOMER.
- H2O + CTP(3-) <-> H(+) + CDP + phosphate in the intracellular. CTP phosphohydrolase (EC 3.1.3.2, 3.1.3.8, 3.1.4.16, 3.1.4.37, 3.6.1.15, 3.6.1.28, 3.6.1.3, 3.6.1.5, 3.6.1.6, 3.6.1.9, 3.6.3.44, 3.6.4.1, 3.6.4.12, 3.6.4.13, 3.6.4.2, 3.6.4.8, 3.6.4.9), no gene assigned.
- CDP + ADP <-> ATP + CMP in the intracellular. ATP:CMP phosphotransferase (EC 2.7.4.14, 2.7.4.25, 2.7.4.3), encoded by DSC_10375 or MetaCyc_GH5V_1892_MONOMER.
- H2O + CDP <-> H(+) + CMP + phosphate in the intracellular. CDP phosphohydrolase (EC 3.1.3.2, 3.1.3.31, 3.1.4.16, 3.1.4.37, 3.6.1.15, 3.6.1.5, 3.6.1.6, 3.6.1.9, 3.6.4.9), no gene assigned.

Subsystem: Pyrimidine metabolism